Inositol phosphate metabolism in Lachnospiraceae bacterium CIM:MAG 844 / Firmicutes bacterium CAG:95 (metagenomic species pangenome msp_0060)
Subsystem of Gut microbiome atlas model msp_0060, a genome-scale metabolic model of Lachnospiraceae bacterium CIM:MAG 844 / Firmicutes bacterium CAG:95 (metagenomic species pangenome msp_0060). It holds 3 reactions.
The model file names no subsystems; reactions are grouped by the subsystem or pathway that their identifiers have in BiGG, VMH, KEGG or MetaCyc, so a group may be only a fragment of its pathway.

- H2O + Inositol 1-phosphate -> Phosphate + H+ + L-Inositol in the cytosol. myo-Inositol 1-phosphate phosphahydrolase (EC 3.1.3.25), no gene assigned.
- H2O + Inositol 4-phosphate -> Phosphate + H+ + L-Inositol in the cytosol. myo-Inositol 4-phosphate phosphahydrolase (EC 3.1.3.25), no gene assigned.
- 2-Inosose -> H2O + DKDI in the cytosol. 2,4,6/3,5-Pentahydroxycyclohexanone hydro-lyase (EC 4.2.1.44), no gene assigned.